Murein Recycling in Escherichia coli str. K-12 substr. MG1655
Subsystem of lys_ana (SBRG/MetPath), a genome-scale metabolic model of Escherichia coli str. K-12 substr. MG1655. It holds 38 reactions and 29 genes.

reaction | equation | compartment | EC | gene rule | PMID
D-alanine-D-alanine dipeptidase | D-Alanyl-D-alanine + H2O → 2 D-Alanine | cytosol | 3.4.13.22 | ddpX | -
Murein D,D-endopeptidase (murein3px4p) (periplasm) | H2O + Two disacharide linked murein units, tripeptide crosslinked tetrapeptide (A2pm->D-ala) (middle of chain) → Two linked disacharide tetrapeptide and tripeptide murein units (uncrosslinked, middle of chain) | periplasm | - | dacB or mepA or pbpG | -
Murein lytic transglycosylase (murein4p3p) (periplasm) | Two linked disacharide tetrapeptide and tripeptide murein units (uncrosslinked, middle of chain) → N-Acetyl-D-glucosamine(anhydrous)N-Acetylmuramyl-tripeptide + N-Acetyl-D-glucosamine(anhydrous)N-Acetylmuramyl-tetrapeptide | periplasm | - | emtA or mltF or mltC or slt or mltA or mltB | -
N-Acetyl-D-glucosamine(anhydrous)N-Acetylmuramyl-tripeptide amidase (periplasm) | N-Acetyl-D-glucosamine(anhydrous)N-Acetylmuramyl-tripeptide + H2O → L-alanine-D-glutamate-meso-2,6-diaminoheptanedioate + N-Acetyl-D-glucosamine(anhydrous)N-Acetylmuramic acid | periplasm | - | amiA or amiC or amiB | -
Tripeptide (LalaDgluMdap) transport via ABC system (periplasm) | ATP [cytosol] + H2O [cytosol] + L-alanine-D-glutamate-meso-2,6-diaminoheptanedioate [periplasm] → L-alanine-D-glutamate-meso-2,6-diaminoheptanedioate [cytosol] + ADP [cytosol] + H+ [cytosol] + Phosphate [cytosol] | several | - | mppA and oppB and oppC and oppD and oppF | -
L-alanyl-gamma-D-glutamyl-meso-diaminopimelate hydrolase | L-alanine-D-glutamate-meso-2,6-diaminoheptanedioate + H2O → Meso-2,6-Diaminoheptanedioate + L-alanine-D-glutamate | cytosol | - | mpaA | -
L-alanyl-gamma-glutamate epimerase | L-alanine-D-glutamate ⇌ L-alanine-L-glutamate | cytosol | 5.1.1.20 | ycjG | -
L-alanyl-gamma-L-glutamate peptidase | L-alanine-L-glutamate + H2O → L-Alanine + L-Glutamate | cytosol | 3.4.13.18 | pepD | -
UDP-N-acetylmuramate:L-alanyl-gamma-D-glutamyl-meso-diaminopimelate ligase | L-alanine-D-glutamate-meso-2,6-diaminoheptanedioate + ATP + UDP-N-acetylmuramate → ADP + H+ + Phosphate + UDP-N-acetylmuramoyl-L-alanyl-D-gamma-glutamyl-meso-2,6-diaminopimelate | cytosol | - | mpl | -
GlcNAc-anhMurNAc transport in via proton symport (periplasm) | N-Acetyl-D-glucosamine(anhydrous)N-Acetylmuramic acid [periplasm] + H+ [periplasm] → N-Acetyl-D-glucosamine(anhydrous)N-Acetylmuramic acid [cytosol] + H+ [cytosol] | several | - | ampG | -
N-Acetyl-D-glucosamine(anhydrous)N-Acetylmuramyl beta -1,4-N-acetylglucosaminidase | N-Acetyl-D-glucosamine(anhydrous)N-Acetylmuramic acid + H2O → N-Acetyl-D-glucosamine + 1,6-anhydrous-N-Acetylmuramate | cytosol | - | nagZ | -
N-acetylglucosamine kinase | N-Acetyl-D-glucosamine + ATP → N-Acetyl-D-glucosamine 6-phosphate + ADP + H+ | cytosol | 2.7.1.59 | nagK | -
1,6-anhydrous-N-Acetylmuramate kinase | 1,6-anhydrous-N-Acetylmuramate + ATP + H2O → N-acetylmuramate 6-phosphate + ADP + H+ | cytosol | - | anmK | -
GlcNAc-anhMurNAc tripeptide transport in via proton symport (periplasm) | N-Acetyl-D-glucosamine(anhydrous)N-Acetylmuramyl-tripeptide [periplasm] + H+ [periplasm] → N-Acetyl-D-glucosamine(anhydrous)N-Acetylmuramyl-tripeptide [cytosol] + H+ [cytosol] | several | - | ampG | -
N-Acetyl-D-glucosamine(anhydrous)N-Acetylmuramyl-tripeptide amidase | N-Acetyl-D-glucosamine(anhydrous)N-Acetylmuramyl-tripeptide + H2O → L-alanine-D-glutamate-meso-2,6-diaminoheptanedioate + N-Acetyl-D-glucosamine(anhydrous)N-Acetylmuramic acid | cytosol | - | ampD | -
N-Acetyl-D-glucosamine(anhydrous)N-Acetylmuramyl-tripeptide beta -1,4-N-acetylglucosaminidase | N-Acetyl-D-glucosamine(anhydrous)N-Acetylmuramyl-tripeptide + H2O → N-Acetyl-D-glucosamine + 1,6-anhydrous-N-Acetylmuramyl-tripeptide | cytosol | - | nagZ | -
Anhydrous-N-Acetylmuramyl-tripeptide amidase | 1,6-anhydrous-N-Acetylmuramyl-tripeptide + H2O → L-alanine-D-glutamate-meso-2,6-diaminoheptanedioate + 1,6-anhydrous-N-Acetylmuramate | cytosol | - | ampD | -
N-Acetyl-D-glucosamine(anhydrous)N-Acetylmuramyl-tetrapeptide amidase (periplasm) | N-Acetyl-D-glucosamine(anhydrous)N-Acetylmuramyl-tetrapeptide + H2O → L-alanine-D-glutamate-meso-2,6-diaminoheptanedioate-D-alanine + N-Acetyl-D-glucosamine(anhydrous)N-Acetylmuramic acid | periplasm | - | amiA or amiC or amiB | -
Tetrapeptide L,D-carboxypeptidase (periplasm) | L-alanine-D-glutamate-meso-2,6-diaminoheptanedioate-D-alanine + H2O → L-alanine-D-glutamate-meso-2,6-diaminoheptanedioate + D-Alanine | periplasm | - | - | -
Tetrapeptide (LalaDgluMdapDala) transport via ABC system (periplasm) | ATP [cytosol] + H2O [cytosol] + L-alanine-D-glutamate-meso-2,6-diaminoheptanedioate-D-alanine [periplasm] → L-alanine-D-glutamate-meso-2,6-diaminoheptanedioate-D-alanine [cytosol] + ADP [cytosol] + H+ [cytosol] + Phosphate [cytosol] | several | - | oppA and oppB and oppC and oppD and oppF | -
Tetrapeptide L,D-carboxypeptidase | L-alanine-D-glutamate-meso-2,6-diaminoheptanedioate-D-alanine + H2O → L-alanine-D-glutamate-meso-2,6-diaminoheptanedioate + D-Alanine | cytosol | - | ldcA | -
UDP-N-acetylmuramate:L-alanyl-gamma-D-glutamyl-meso-diaminopimelate-D-alanine ligase | L-alanine-D-glutamate-meso-2,6-diaminoheptanedioate-D-alanine + ATP + UDP-N-acetylmuramate → ADP + H+ + Phosphate + UDP-N-acetylmuramoyl-L-alanyl-D-gamma-glutamyl-meso-2,6-diaminopimelate-D-alanine | cytosol | - | mpl | -
UDP-N-acetylmuramoyl-L-alanyl-D-gamma-glutamyl-meso-2,6-diaminopimelate-D-alanine L,D-carboxypeptidase | H2O + UDP-N-acetylmuramoyl-L-alanyl-D-gamma-glutamyl-meso-2,6-diaminopimelate-D-alanine → D-Alanine + UDP-N-acetylmuramoyl-L-alanyl-D-gamma-glutamyl-meso-2,6-diaminopimelate | cytosol | - | ldcA | -
N-Acetyl-D-glucosamine(anhydrous)N-Acetylmuramyl-tetrapeptide L,D-carboxypeptidase (periplasmic) | N-Acetyl-D-glucosamine(anhydrous)N-Acetylmuramyl-tetrapeptide + H2O → D-Alanine + N-Acetyl-D-glucosamine(anhydrous)N-Acetylmuramyl-tripeptide | periplasm | - | - | -
GlcNAc-anhMurNAc tetrapeptide transport in via proton symport (periplasm) | N-Acetyl-D-glucosamine(anhydrous)N-Acetylmuramyl-tetrapeptide [periplasm] + H+ [periplasm] → N-Acetyl-D-glucosamine(anhydrous)N-Acetylmuramyl-tetrapeptide [cytosol] + H+ [cytosol] | several | - | ampG | -
N-Acetyl-D-glucosamine(anhydrous)N-Acetylmuramyl-tetrapeptide amidase | N-Acetyl-D-glucosamine(anhydrous)N-Acetylmuramyl-tetrapeptide + H2O → L-alanine-D-glutamate-meso-2,6-diaminoheptanedioate-D-alanine + N-Acetyl-D-glucosamine(anhydrous)N-Acetylmuramic acid | cytosol | - | ampD | -
N-Acetyl-D-glucosamine(anhydrous)N-Acetylmuramyl-tetrapeptide L,D-carboxypeptidase | N-Acetyl-D-glucosamine(anhydrous)N-Acetylmuramyl-tetrapeptide + H2O → D-Alanine + N-Acetyl-D-glucosamine(anhydrous)N-Acetylmuramyl-tripeptide | cytosol | - | ldcA | -
N-Acetyl-D-glucosamine(anhydrous)N-Acetylmuramyl-tetrapeptide beta -1,4-N-acetylglucosaminidase | N-Acetyl-D-glucosamine(anhydrous)N-Acetylmuramyl-tetrapeptide + H2O → N-Acetyl-D-glucosamine + 1,6-anhydrous-N-Acetylmuramyl-tetrapeptide | cytosol | - | nagZ | -
Anhydrous-N-Acetylmuramyl-tetrapeptide amidase | 1,6-anhydrous-N-Acetylmuramyl-tetrapeptide + H2O → L-alanine-D-glutamate-meso-2,6-diaminoheptanedioate-D-alanine + 1,6-anhydrous-N-Acetylmuramate | cytosol | - | ampD | -
Anhydrous-N-Acetylmuramyl-tetrapeptide L,D-carboxypeptidase | 1,6-anhydrous-N-Acetylmuramyl-tetrapeptide + H2O → D-Alanine + 1,6-anhydrous-N-Acetylmuramyl-tripeptide | cytosol | - | ldcA | -
Murein D,D-endopeptidase (murein5px4p) (periplasm) | H2O + Two disacharide linked murein units, pentapeptide crosslinked tetrapeptide (A2pm->D-ala) (middle of chain) → Two linked disacharide pentapeptide and tetrapeptide murein units (uncrosslinked, middle of chain) | periplasm | - | dacB or mepA or pbpG | -
Murein D,D-endopeptidase (murein4px4px4p) (periplasm) | H2O + Three disacharide linked murein units (tetrapeptide crosslinked tetrapeptide (A2pm->D-ala) & tetrapeptide corsslinked tetrapeptide (A2pm->D-ala)) (middle of chain) → Three disacharide linked murein units (tetrapeptide crosslinked tetrapeptide (A2pm->D-ala), one uncrosslinked tetrapaptide) (middle of chain) | periplasm | - | dacB or mepA or pbpG | -
Murein lytic transglycosylase (murein4px4p4p) (periplasm) | Three disacharide linked murein units (tetrapeptide crosslinked tetrapeptide (A2pm->D-ala), one uncrosslinked tetrapaptide) (middle of chain) → N-Acetyl-D-glucosamine(anhydrous)N-Acetylmuramyl-tetrapeptide + Two disacharide linked murein units, tetrapeptide corsslinked tetrapeptide (A2pm->D-ala) (middle of chain) | periplasm | - | mltB or emtA or mltC or mltF or slt or mltA | -
Murein D,D-endopeptidase (murein4px4p) (periplasm) | H2O + Two disacharide linked murein units, tetrapeptide corsslinked tetrapeptide (A2pm->D-ala) (middle of chain) → Two linked disacharide tetrapeptide murein units (uncrosslinked, middle of chain) | periplasm | - | dacB or mepA or pbpG | -
Murein lytic transglycosylase (murein4p4p) (periplasm) | Two linked disacharide tetrapeptide murein units (uncrosslinked, middle of chain) → 2 N-Acetyl-D-glucosamine(anhydrous)N-Acetylmuramyl-tetrapeptide | periplasm | - | mltF or mltC or slt or mltA or mltB or emtA | -
Murein L,D-endopeptidase (murein3px3p) (periplasm) | H2O + Two disacharide linked murein units, tripeptide crosslinked tripeptide (A2pm->A2pm) (middle of chain) → Two linked disacharide tripeptide murein units (uncrosslinked, middle of chain) | periplasm | - | - | -
Murein lytic transglycosylase (murein3p3p) (periplasm) | Two linked disacharide tripeptide murein units (uncrosslinked, middle of chain) → 2 N-Acetyl-D-glucosamine(anhydrous)N-Acetylmuramyl-tripeptide | periplasm | - | emtA or mltC or mltF or slt or mltA or mltB | -
Murein L,D-endopeptidase (murein5px3p) (periplasm) | H2O + Two disacharide linked murein units, pentapeptide corsslinked tripeptide (A2pm->A2pm) (middle of chain) → Two linked disacharide pentapeptide and tripeptide murein units (uncrosslinked, middle of chain) | periplasm | - | - | -